Path2Models BMID000000141331: Benzoxazinoid biosynthesis
Organism: Bifidobacterium animalis subsp. lactis (strain AD011)
1 reaction and 1 gene.
The model assigns no subsystems; reactions are grouped by the KEGG pathway of their KEGG reaction, so a group may be only a fragment of its pathway. Arrows are two-way because the pipeline did not curate directions.

reaction | equation | compartment | EC | gene rule | PMID
MNXR5141_i: (1S,2R)-1-C-(indol-3-yl)glycerol 3-phosphate D-glyceraldehyde-3-phosphate-lyase | indole + D-glyceraldehyde 3-phosphate ⇌ (1S,2R)-1-C-(indol-3-yl)glycerol 3-phosphate(2-) | intracellular | 4.1.2.8, 4.2.1.20 | BLA_1311 | -